One subsystem of gapfilled_cpd03422_c0 (C-CoMP-STC/GEM-mit1002), a genome-scale metabolic model of an organism or community that the file does not name: 80 reactions and 88 genes.
The model file names no subsystems; reactions are grouped by the subsystem or pathway that their identifiers have in BiGG, VMH, KEGG or MetaCyc, so a group may be only a fragment of its pathway.

- H+ [extracellular] + Fumarate [extracellular] <=> H+ [cytosol] + Fumarate [cytosol]. Transport of dicarboxylates, extracellular (EC 2.A.56.-.-), encoded by 2342.
- 2 H+ [cytosol] + H2 [cytosol] + Ubiquinone-8 [cytosol] => 2 H+ [extracellular] + Ubiquinol-8 [cytosol]. hydrogenase (ubiquinone-8: 2 protons) (periplasm) (EC 1.18.99.1), encoded by 3728 or 3503.
- Succinate [extracellular] + H+ [extracellular] <=> Succinate [cytosol] + H+ [cytosol]. Transport of succinate, extracellular (EC 2.A.56.-.-), encoded by 2342.
- H2O [cytosol] + ATP [cytosol] + Pb [cytosol] => ADP [cytosol] + Phosphate [cytosol] + H+ [cytosol] + Pb [extracellular]. Lead (Pb+2) ABC transporter, encoded by 275 or 318.
- PPi [cytosol] + H+ [cytosol] => PPi [extracellular] + H+ [extracellular]. phosphate ABC transporter permease protein, encoded by 856.
- L-Proline [extracellular] + Na+ [extracellular] <=> L-Proline [cytosol] + Na+ [cytosol]. Na+/Proline-L symporter, encoded by 1236 or 1805.
- H2O [cytosol] + ATP [cytosol] + Cd2+ [cytosol] => ADP [cytosol] + Phosphate [cytosol] + H+ [cytosol] + Cd2+ [extracellular]. Cadmium-translocating P-type ATPase (EC 3.6.3.3, 3.6.3.46, 3.A.3.-.-), encoded by 275 or 318.
- H+ [extracellular] + K+ [extracellular] + Cd2+ [cytosol] <=> H+ [cytosol] + K+ [cytosol] + Cd2+ [extracellular]. cadminum transport out via antiport, encoded by 1975 or 290 or 3714 or 1974.
- H2O [cytosol] + ATP [cytosol] + Cbl [extracellular] => ADP [cytosol] + Phosphate [cytosol] + H+ [cytosol] + Cbl [cytosol]. Cob(1)alamin transport via ABC system (periplasm) (EC 3.6.3.33), encoded by 3039 or 1341.
- H+ [extracellular] + Inosine [extracellular] <=> H+ [cytosol] + Inosine [cytosol]. INSt2r, encoded by 1195.
- L-Glutamate [extracellular] + Na+ [extracellular] <=> L-Glutamate [cytosol] + Na+ [cytosol]. Na+/glutamate symport, encoded by 1479.
- L-Glutamate [extracellular] + H+ [extracellular] <=> L-Glutamate [cytosol] + H+ [cytosol]. GLUt2, encoded by 1479 or 1634.
- H+ [extracellular] + Cytidine [extracellular] <=> H+ [cytosol] + Cytidine [cytosol]. Transport of cytidine, extracellular, encoded by 1195.
- Ca2+ [cytosol] + H+ [extracellular] <=> Ca2+ [extracellular] + H+ [cytosol]. calcium transport in/out via proton antiporter (EC 2.A.19.-.-), encoded by 1329 or 813.
- NADH [cytosol] + NADP [cytosol] + 2 H+ [extracellular] <=> NAD [cytosol] + NADPH [cytosol] + 2 H+ [cytosol]. NAD(P) transhydrogenase (periplasm) (EC 1.6.1.1), encoded by 3260 or 3788 or 3786 or 3787.
- H+ [extracellular] + Thymidine [extracellular] <=> H+ [cytosol] + Thymidine [cytosol]. Transport of thymidine, extracellular, encoded by 1195.
- (R)-3-Hydroxybutanoate [extracellular] <=> (R)-3-Hydroxybutanoate [cytosol]. transport of (r)-3-hydroxybutanoate [extraorganism-cytosol](passive), encoded by 1398.
- NH3 [extracellular] <=> NH3 [cytosol]. Ammonia transport via diffusion, encoded by 400 or 1749.
- H2O [cytosol] + ATP [cytosol] + Ni2+ [extracellular] => ADP [cytosol] + Phosphate [cytosol] + H+ [cytosol] + Ni2+ [cytosol]. nickel transport via ABC system (EC 3.6.3.24, 7.2.2.i), encoded by 2834 or 2836.
- H+ [extracellular] + K+ [extracellular] <=> H+ [cytosol] + K+ [cytosol]. potassium irreversible transport via proton symporter (EC 2.A.37.-.-), encoded by 16 or 15.
- H2O [cytosol] + ATP [cytosol] + Phosphate [extracellular] => ADP [cytosol] + 2 Phosphate [cytosol] + H+ [cytosol]. phosphate-transporting ATPase (EC 3.6.3.27, 3.A.1.7.-, 7.3.2.1), encoded by 732 or 852 or 854 or 1729 or 853.
- 0.5 O2 [cytosol] + 2.5 H+ [cytosol] + Ubiquinol-8 [cytosol] => H2O [cytosol] + 2.5 H+ [extracellular] + Ubiquinone-8 [cytosol]. cytochrome oxidase bo3 (ubiquinol-8: 2.5 protons), encoded by 1865 or 3805 or 3808 or (794 and 795) or 3806 or 3807 or ((3727 or 3504) and (3728 or 3503)).
- H+ [extracellular] + Deoxyadenosine [extracellular] <=> H+ [cytosol] + Deoxyadenosine [cytosol]. Transport of deoxyadenosine, extracellular, encoded by 1195.
- H+ [extracellular] + Uridine [extracellular] <=> H+ [cytosol] + Uridine [cytosol]. Uridine permease, encoded by 1195.
- H+ [extracellular] + Palmitate [extracellular] <=> H+ [cytosol] + Palmitate [cytosol]. Hexadecanoate transport via proton symport, encoded by 3769.
- H+ [extracellular] + Deoxycytidine [extracellular] <=> H+ [cytosol] + Deoxycytidine [cytosol]. Transport of deoxycytidine, extracellular, encoded by 3387.
- H+ [extracellular] + Carnitine [extracellular] <=> H+ [cytosol] + Carnitine [cytosol]. L-carnitine outward transport (H+ antiport), encoded by 73.
- H+ [extracellular] + Xylose [extracellular] <=> H+ [cytosol] + Xylose [cytosol]. D-xylose transport in via proton symport, encoded by 3723.
- L-Aspartate [extracellular] + H+ [extracellular] <=> L-Aspartate [cytosol] + H+ [cytosol]. Aspartate-H+ symport, encoded by 1479 or 1634.
- L-Alanine [extracellular] + H+ [extracellular] <=> L-Alanine [cytosol] + H+ [cytosol]. L-alanine transport in via proton symport, encoded by 1441.
- L-Alanine [extracellular] + Na+ [extracellular] <=> L-Alanine [cytosol] + Na+ [cytosol]. Alanine-Sodium symporter, encoded by 1441.
- H+ [extracellular] + XAN [extracellular] <=> H+ [cytosol] + XAN [cytosol]. Xanthine ion-coupled transport (EC 2.A.40.-.-), encoded by 1524.
- H+ [extracellular] + Allantoin [extracellular] <=> H+ [cytosol] + Allantoin [cytosol]. allantoin transport in via proton symport, encoded by 3348.
- H2O [cytosol] + ATP [cytosol] + Heme [extracellular] => ADP [cytosol] + Phosphate [cytosol] + Heme [cytosol] + H+ [cytosol]. Heme transport via ABC system, encoded by 939 or 937 or 938 or 936.
- H+ [extracellular] + D-Alanine [extracellular] <=> H+ [cytosol] + D-Alanine [cytosol]. D-alanine transport via proton symport (EC 2.A.3.1.-), encoded by 1441.
- H+ [extracellular] + Galactose [extracellular] <=> H+ [cytosol] + Galactose [cytosol]. D-galactose transport in via proton symport, encoded by 3049.
- H+ [extracellular] + Cytosine [extracellular] <=> H+ [cytosol] + Cytosine [cytosol]. cytosine transport in via proton symport, encoded by 3348.
- Glycine [extracellular] + Na+ [extracellular] <=> Glycine [cytosol] + Na+ [cytosol]. glycine transport in via sodium symport (periplasm), encoded by 2309.
- H+ [extracellular] + Thiamin [extracellular] <=> H+ [cytosol] + Thiamin [cytosol]. Thiamine transporter, encoded by 3348.
- H+ [extracellular] + Acetoacetate [extracellular] <=> H+ [cytosol] + Acetoacetate [cytosol]. acetoacetate transport via proton symport, encoded by 2470.
- H+ [extracellular] + Butyrate [extracellular] <=> H+ [cytosol] + Butyrate [cytosol]. Butyrate transport via proton symport, reversible, encoded by 2470.
- H+ [extracellular] + L-Lactate [extracellular] <=> H+ [cytosol] + L-Lactate [cytosol]. L-lactate reversible transport via proton symport, encoded by 2583.
- Phosphate [cytosol] + H+ [cytosol] => Phosphate [extracellular] + H+ [extracellular]. Inorganic phosphate transporter (EC 2.A.20.-.-), encoded by 856.
- Zn2+ [cytosol] + H+ [extracellular] + K+ [extracellular] <=> Zn2+ [extracellular] + H+ [cytosol] + K+ [cytosol]. ZN2t4, encoded by 1975 or 290 or 3714 or 1974.
- H2O [cytosol] + ATP [cytosol] + Sulfate [extracellular] => ADP [cytosol] + Phosphate [cytosol] + Sulfate [cytosol] + H+ [cytosol]. sulfate-transporting ATPase (EC 3.6.3.25), encoded by 1842.
- Sulfate [extracellular] + H+ [extracellular] <=> Sulfate [cytosol] + H+ [cytosol]. sulfate transport in via proton symport (EC 2.A.53.-.-), encoded by 678.
- H+ [cytosol] + Na+ [extracellular] <=> H+ [extracellular] + Na+ [cytosol]. Proton sodium antiport, encoded by 3048 or 2494 or ((72 or 3718 or 1947) and 522) or 522 or 504 or 1329 or 813 or 379.
- 2 H+ [cytosol] + Nitrate [cytosol] + Menaquinol 8 [cytosol] <=> H2O [cytosol] + 2 H+ [extracellular] + Nitrite [cytosol] + Menaquinone 8 [cytosol]. Nitrate reductase (Menaquinol-8) (periplasm), encoded by 681 or 679.
- 3 H+ [extracellular] + Nitrate [cytosol] + Cytochrome-C-red [cytosol] <=> H2O [cytosol] + Nitrite [cytosol] + Cytochrome-C-ox [cytosol]. Nitrate reductase cytochrome-c type (2 protons translocated), encoded by 680 or 681 or 679.
- H+ [extracellular] + BET [extracellular] <=> H+ [cytosol] + BET [cytosol]. Glycine betaine transport via proton symport, reversible (EC 2.A.1.6.-), encoded by 73.
- H+ [extracellular] + Myristic acid [extracellular] <=> H+ [cytosol] + Myristic acid [cytosol]. Tetradecanoate transport via proton symport, encoded by 3769.
- Mn2+ [extracellular] + H+ [extracellular] => Mn2+ [cytosol] + H+ [cytosol]. manganese transport in via proton symport (EC 2.A.55.-.-), encoded by 3070.
- H+ [extracellular] + Guanosine [extracellular] <=> H+ [cytosol] + Guanosine [cytosol]. Guanosine ion-coupled transport, encoded by 1195.
- 2 H+ [cytosol] + Nitrate [cytosol] + Ubiquinol-8 [cytosol] => H2O [cytosol] + 2 H+ [extracellular] + Nitrite [cytosol] + Ubiquinone-8 [cytosol]. Nitrate reductase (Ubiquinol-8) (periplasm) (EC 1.7.99.4), encoded by 681.
- H2O [cytosol] + ATP [cytosol] + Hg2+ [cytosol] => ADP [cytosol] + Phosphate [cytosol] + H+ [cytosol] + Hg2+ [extracellular]. Mercury (Hg+2) ABC transporter (periplasm), encoded by 275 or 318.
- D-Glucose [extracellular] + Phosphoenolpyruvate [cytosol] <=> Pyruvate [cytosol] + D-glucose-6-phosphate [cytosol]. D-glucose transport via PEP:Pyr PTS, encoded by 803.
- Phosphate [extracellular] + 3 Na+ [extracellular] <=> Phosphate [cytosol] + 3 Na+ [cytosol]. phosphate transport in/out via three Na+ symporter (EC 2.A.58.-.-), encoded by 3406 or 3165.
- 0.5 O2 [cytosol] + 2 H+ [cytosol] + Menaquinol 8 [cytosol] => H2O [cytosol] + 2 H+ [extracellular] + Menaquinone 8 [cytosol]. cytochrome oxidase bd (menaquinol-8: 2 protons) (periplasm), encoded by 3728 or 3503 or 795 or 3808 or 3806 or 794 or 3727 or 3504 or 1865 or 3805 or 3807.
- 0.5 O2 [cytosol] + 6 H+ [cytosol] + 2 Cytochrome c2+ [cytosol] => H2O [cytosol] + 4 H+ [extracellular] + 2 Cytochrome c3+ [cytosol]. cytochrome-c oxidase (H+/e- = 2) (EC 1.9.3.1), encoded by (4028 or 3913) and (4027 or 3914) and (3911 or 4028).
- H2O [cytosol] + ATP [cytosol] + Vitamin B12 [extracellular] => ADP [cytosol] + Phosphate [cytosol] + H+ [cytosol] + Vitamin B12 [cytosol]. Vitamin ABC transport, encoded by 3039 or 1341.
- H+ [extracellular] + Choline [extracellular] <=> H+ [cytosol] + Choline [cytosol]. choline transport via proton symport (periplasm), encoded by 73 or 3219.
- H+ [extracellular] + Uracil [extracellular] <=> H+ [cytosol] + Uracil [cytosol]. Uracil permease (EC 2.A.40.-.-), encoded by 3348.
- H+ [extracellular] + ocdca [extracellular] <=> H+ [cytosol] + ocdca [cytosol]. Octadecanoate transport via proton symport, encoded by 3769.
- K+ [extracellular] <=> K+ [cytosol]. Potassium uptake (EC 1.A.1.-.-), encoded by 1534 or 3234 or 2407 or 1692 or 3632.
- H+ [extracellular] + Adenine [extracellular] <=> H+ [cytosol] + Adenine [cytosol]. adenine transport in via proton symport, encoded by 1195.
- H2O [cytosol] + ATP [cytosol] + Calomide [extracellular] => ADP [cytosol] + Phosphate [cytosol] + H+ [cytosol] + Calomide [cytosol]. Adenosylcobalamin transport via ABC system (periplasm) (EC 3.6.3.33), encoded by 1341 or 3039.
- H2O [cytosol] => H2O [extracellular]. H2Ot5, no gene assigned.
- H2O [cytosol] + ATP [cytosol] + Mg [extracellular] => ADP [cytosol] + Phosphate [cytosol] + H+ [cytosol] + Mg [cytosol]. Mg2+-importing ATPase (EC 3.6.3.2, 7.2.2.m), no gene assigned.
- H2O [cytosol] + ATP [cytosol] + fe3 [extracellular] => ADP [cytosol] + Phosphate [cytosol] + H+ [cytosol] + fe3 [cytosol]. ATP phosphohydrolase (ferric-ion-transporting) (EC 3.6.3.30, 7.2.2.e), no gene assigned.
- O2 [extracellular] <=> O2 [cytosol]. O2 transport via diffusion, no gene assigned.
- Methanol [extracellular] <=> Methanol [cytosol]. Methanol diffusion, no gene assigned.
- CO2 [extracellular] <=> CO2 [cytosol]. CO2 transporter via diffusion, no gene assigned.
- PAN [extracellular] + Na+ [extracellular] => PAN [cytosol] + Na+ [cytosol]. Pantothenate sodium symporter (periplasm), no gene assigned.
- Co2+ [extracellular] => Co2+ [cytosol]. cobalt (Co+2) transport via diffusion (extracellular to periplasm), no gene assigned.
- H2O [cytosol] + ATP [cytosol] + BIOT [extracellular] => ADP [cytosol] + Phosphate [cytosol] + H+ [cytosol] + BIOT [cytosol]. Biotin ABC transporter, no gene assigned.
- H+ [extracellular] + Folate [extracellular] => H+ [cytosol] + Folate [cytosol]. folate transport via proton simport, no gene assigned.
- H+ [cytosol] + 2 Cl- [extracellular] => H+ [extracellular] + 2 Cl- [cytosol]. Chloride/proton antiport, no gene assigned.
- H+ [cytosol] + fe3 [extracellular] => H+ [extracellular] + fe3 [cytosol]. TRANS-RXNBWI-115525, no gene assigned.
- H2O [cytosol] + ATP [cytosol] + Cu2+ [extracellular] => ADP [cytosol] + Phosphate [cytosol] + Cu2+ [cytosol] + H+ [cytosol]. Copper transport via ABC system, encoded by 2054 or 275 or 318.
- H2O [cytosol] + ATP [cytosol] + Cu2+ [cytosol] => ADP [cytosol] + Phosphate [cytosol] + Cu2+ [extracellular] + H+ [cytosol]. Copper-transporting ATPase (EC 3.6.3.-, 3.6.3.4, 3.A.3.-.-), encoded by 2054 or 275 or 318.

Genes: 2342, 3728, 3503, 275, 318, 856, 1236, 1805, 3039, 1341, 1195, 1479, 1329, 813, 2054, 3260, 3788, 3786, 3787, 1398, 400, 1749, 2834, 2836, 16, 15, 732, 852, 854, 1729, 853, 1865, 3805, 3808, 794, 795, 3806, 3807, 3727, 3504, 3769, 3387, 73, 3723, 1634, 1441, 1524, 3348, 939, 937, 938, 936, 3049, 2309, 2470, 2583, 1975, 290, 3714, 1974, 1842, 3048, 2494, 72, 3718, 1947, 522, 504, 379, 681, 679, 3070, 803, 3406, 3165, 678, 4028, 3913, 4027, 3914, 3911, 3219, 1534, 3234, 2407, 1692, 3632, 680

Subsystem: Transport